Bacillus_subtilis_subsp._subtilis_str._168_SEED_model (yw595/SEED): Citrate cycle (TCA cycle)
Organism: Bacillus subtilis subsp. subtilis str. 168
12 reactions and 12 genes.
The model file names no subsystems; reactions are grouped by the subsystem or pathway that their identifiers have in BiGG, VMH, KEGG or MetaCyc, so a group may be only a fragment of its pathway.

1. Isocitrate:NADP+ oxidoreductase (decarboxylating), EC 1.1.1.42
   NADP + Isocitrate <-> NADPH + H+ + Oxalosuccinate  (cytosol)
   Genes: peg.2916

2. Oxalosuccinate:NADP+ oxidoreductase (decarboxylating), EC 1.1.1.42
   H+ + Oxalosuccinate -> CO2 + 2-Oxoglutarate  (cytosol)
   Genes: peg.2916

3. 2-Oxoglutarate:Thiamin diphosphate 2-oxidoreductase(decarboxylating, EC 1.2.4.2
   2-Oxoglutarate + TPP + H+ -> CO2 + 3-Carboxy-1-hydroxypropyl-ThPP  (cytosol)
   Genes: peg.1942

4. 3-Carboxy-1-hydroxypropyl-ThPP:lipoamde, EC 1.2.4.2
   Lipoamide + 3-Carboxy-1-hydroxypropyl-ThPP <-> TPP + S-Succinyldihydrolipoamide  (cytosol)
   Genes: peg.1942

5. succinyl-CoA:enzyme N6-(dihydrolipoyl)lysine S-succinyltransferase, EC 2.3.1.61
   Succinyl-CoA + Dihydrolipoamide <-> CoA + S-Succinyldihydrolipoamide  (cytosol)
   Genes: peg.1941

6. (S)-malate:NAD+ oxidoreductase, EC 1.1.1.299, 1.1.1.37
   NAD + L-Malate <-> NADH + Oxaloacetate + H+  (cytosol)
   Genes: (peg.1233) or (peg.2915)

7. Citrate oxaloacetate-lyase ((pro-3S)-CH2COO- -> acetyl-CoA), EC 2.3.3.3
   H2O + Acetyl-CoA + Oxaloacetate -> CoA + H+ + Citrate  (cytosol)
   Genes: (peg.2917) or (peg.944)

8. citrate hydro-lyase, EC 4.2.1.3
   Citrate <-> H2O + cis-Aconitate  (cytosol)
   Genes: peg.1804

9. isocitrate hydro-lyase, EC 4.2.1.3
   Isocitrate <-> H2O + cis-Aconitate  (cytosol)
   Genes: peg.1804

10. Pyruvate:carbon-dioxide ligase (ADP-forming), EC 6.4.1.1
   ATP + Pyruvate + H2CO3 <-> ADP + Phosphate + Oxaloacetate + H+  (cytosol)
   Genes: peg.1488

11. (S)-Malate hydro-lyase, EC 4.2.1.2
   L-Malate <-> H2O + Fumarate  (cytosol)
   Genes: peg.3310

12. Succinate:CoA ligase (ADP-forming), EC 6.2.1.5
   ATP + CoA + Succinate <-> ADP + Phosphate + Succinyl-CoA  (cytosol)
   Genes: peg.1611 and peg.1612

Genes: peg.2916, peg.1233, peg.2915, peg.3310, peg.2917, peg.944, peg.1611, peg.1612, peg.1488, peg.1804, peg.1941, peg.1942